One subsystem of Achromobacter xylosoxidans GCA_001276315.1 (cristalzucsd/Achromobacter_xylosoxidans), a genome-scale metabolic model of Achromobacter xylosoxidans: 27 reactions and 21 genes.
The model file names no subsystems; reactions are grouped by the subsystem or pathway that their identifiers have in BiGG, VMH, KEGG or MetaCyc, so a group may be only a fragment of its pathway.

- (S)-Dihydroorotate + H2O <-> H+ + N-Carbamoyl-L-aspartate in the cytoplasm. Dihydroorotase (EC 3.5.2.3), encoded by G_KOQ56388__46__1 [KOQ56388.1].
- H+ + Orotidine 5'-phosphate -> UMP + CO2 in the cytoplasm. Orotidine-5'-phosphate decarboxylase (EC 4.1.1.23), encoded by G_KOQ59522__46__1 [KOQ59522.1].
- Orotidine 5'-phosphate + Diphosphate <-> 5-Phospho-alpha-D-ribose 1-diphosphate + Orotate in the cytoplasm. Orotate phosphoribosyltransferase (EC 2.4.2.10), encoded by G_KOQ59445__46__1 [KOQ59445.1].
- L-Glutamine + H2O + 5-Phospho-alpha-D-ribose 1-diphosphate -> Diphosphate + L-Glutamate + 5-Phospho-beta-D-ribosylamine in the cytoplasm. Glutamine phosphoribosyldiphosphate amidotransferase (EC 2.4.2.14), encoded by G_KOQ59183__46__1 [KOQ59183.1] or G_KOQ59183__46__1 [KOQ59183.1].
- ATP + Glycine + 5-Phospho-beta-D-ribosylamine <-> H+ + ADP + Phosphate + N1-(5-Phospho-D-ribosyl)glycinamide in the cytoplasm. Phosphoribosylglycinamide synthase (EC 6.3.4.13), encoded by G_KOQ54647__46__1 [KOQ54647.1].
- ATP + Formate + N1-(5-Phospho-D-ribosyl)glycinamide -> H+ + ADP + Phosphate + N2-Formyl-N1-(5-phospho-D-ribosyl)glycinamide in the cytoplasm. GAR transformylase-T (EC 2.1.2.-), encoded by G_KOQ59823__46__1 [KOQ59823.1].
- ATP + L-Glutamine + H2O + N2-Formyl-N1-(5-phospho-D-ribosyl)glycinamide -> 2-(Formamido)-N1-(5-phospho-D-ribosyl)acetamidine + H+ + ADP + Phosphate + L-Glutamate in the cytoplasm. Phosphoribosylformylglycinamidine synthase (EC 6.3.5.3), encoded by G_KOQ55825__46__1 [KOQ55825.1] or G_KOQ55825__46__1 [KOQ55825.1].
- 2-(Formamido)-N1-(5-phospho-D-ribosyl)acetamidine + ATP -> 2 H+ + ADP + 5-amino-1-(5-phospho-D-ribosyl)imidazole + Phosphate in the cytoplasm. Phosphoribosylaminoimidazole synthase (EC 6.3.3.1), encoded by G_KOQ58984__46__1 [KOQ58984.1].
- 5-amino-1-(5-phospho-D-ribosyl)imidazole + ATP + Bicarbonate -> H+ + ADP + Phosphate + 5-phosphoribosyl-5-carboxyaminoimidazole in the cytoplasm. Phosphoribosylaminoimidazole carboxylase (EC 6.3.4.18), encoded by G_KOQ55503__46__1 [KOQ55503.1].
- 5-amino-1-(5-phospho-D-ribosyl)imidazole-4-carboxylate <-> 5-phosphoribosyl-5-carboxyaminoimidazole in the cytoplasm. Phosphoribosylaminoimidazole carboxylase (mutase rxn) (EC 5.4.99.18), encoded by G_KOQ55502__46__1 [KOQ55502.1].
- 10-Formyltetrahydrofolate + N1-(5-Phospho-D-ribosyl)glycinamide <-> H+ + 5,6,7,8-Tetrahydrofolate + N2-Formyl-N1-(5-phospho-D-ribosyl)glycinamide in the cytoplasm. Phosphoribosylglycinamide formyltransferase (EC 2.1.2.2), encoded by G_KOQ54120__46__1 [KOQ54120.1].
- 10-Formyltetrahydrofolate + 5-Amino-1-(5-Phospho-D-ribosyl)imidazole-4-carboxamide <-> 5,6,7,8-Tetrahydrofolate + 5-Formamido-1-(5-phospho-D-ribosyl)imidazole-4-carboxamide in the cytoplasm. Phosphoribosylaminoimidazolecarboxamide formyltransferase (EC 2.1.2.3), encoded by G_KOQ58134__46__1 [KOQ58134.1].
- IMP + H2O <-> 5-Formamido-1-(5-phospho-D-ribosyl)imidazole-4-carboxamide in the cytoplasm. IMP cyclohydrolase (EC 2.1.2.3, 3.5.4.10), encoded by G_KOQ58134__46__1 [KOQ58134.1].
- (S)-Dihydroorotate + Ubiquinone-8 -> Ubiquinol-8 + Orotate in the cytoplasm. Dihydoorotic acid dehydrogenase (quinone8), encoded by G_KOQ55607__46__1 [KOQ55607.1].
- ATP + UTP + L-Glutamine + H2O -> 2 H+ + CTP + ADP + Phosphate + L-Glutamate in the cytoplasm. CTP synthase (glutamine) (EC 6.3.4.2), encoded by G_KOQ55961__46__1 [KOQ55961.1].
- L-Aspartate + Carbamoyl phosphate -> H+ + Phosphate + N-Carbamoyl-L-aspartate in the cytoplasm. Aspartate carbamoyltransferase (EC 2.1.3.2), encoded by G_KOQ51536__46__1 [KOQ51536.1].
- L-Aspartate + 5-amino-1-(5-phospho-D-ribosyl)imidazole-4-carboxylate + ATP -> H+ + ADP + Phosphate + (S)-2-[5-Amino-1-(5-phospho-D-ribosyl)imidazole-4-carboxamido]succinate in the cytoplasm. Phosphoribosylaminoimidazolesuccinocarboxamide synthase (EC 6.3.2.6), encoded by G_KOQ58936__46__1 [KOQ58936.1].
- (S)-2-[5-Amino-1-(5-phospho-D-ribosyl)imidazole-4-carboxamido]succinate <-> 5-Amino-1-(5-Phospho-D-ribosyl)imidazole-4-carboxamide + Fumarate in the cytoplasm. Adenylosuccinate lyase (EC 4.3.2.2), encoded by G_KOQ59933__46__1 [KOQ59933.1].
- N6-(1,2-Dicarboxyethyl)-AMP <-> Fumarate + AMP in the cytoplasm. Adenylsuccinate lyase (EC 4.3.2.2), encoded by G_KOQ59933__46__1 [KOQ59933.1].
- (S)-Dihydroorotate + Fumarate -> Orotate + Succinate in the cytoplasm. Fumarate dependent DHORD (EC 1.3.98.1), no gene assigned.
- GMP-N-?-(N-?-acetyl lysine methyl ester) 5'-phosphoramidate + H2O -> N-?-acetyl lysine methyl ester + GMP in the cytoplasm. Purine Nucleoside Phorphoramidase, encoded by G_KOQ48620__46__1 [KOQ48620.1].
- 2 H+ + GMP + NADPH -> IMP + Ammonium + NADP+ in the cytoplasm. GMP reductase (EC 1.7.1.7), encoded by G_KOQ56927__46__1 [KOQ56927.1].
- IMP + NAD+ + H2O -> H+ + Xanthosine 5'-phosphate + NADH in the cytoplasm. IMP dehydrogenase (EC 1.1.1.205), encoded by G_KOQ56927__46__1 [KOQ56927.1].
- ATP + L-Glutamine + Xanthosine 5'-phosphate + H2O -> 2 H+ + Diphosphate + L-Glutamate + GMP + AMP in the cytoplasm. GMP synthase (EC 6.3.5.2), encoded by G_KOQ56928__46__1 [KOQ56928.1].
- Ammonium + ATP + Xanthosine 5'-phosphate -> 2 H+ + Diphosphate + GMP + AMP in the cytoplasm. GMP synthase (EC 6.3.5.2), encoded by G_KOQ56928__46__1 [KOQ56928.1].
- L-Aspartate + IMP + GTP -> 2 H+ + Phosphate + GDP + N6-(1,2-Dicarboxyethyl)-AMP in the cytoplasm. Adenylosuccinate synthase (EC 6.3.4.4), encoded by G_KOQ57214__46__1 [KOQ57214.1].
- (S)-Dihydroorotate + Menaquinone 8 -> Menaquinol 8 + Orotate in the cytoplasm. Dihydroorotic acid (menaquinone-8), no gene assigned.

Genes: G_KOQ56388__46__1, G_KOQ59522__46__1, G_KOQ59445__46__1, G_KOQ58134__46__1, G_KOQ56927__46__1, G_KOQ55502__46__1, G_KOQ59933__46__1, G_KOQ55607__46__1, G_KOQ55961__46__1, G_KOQ57214__46__1, G_KOQ51536__46__1, G_KOQ56928__46__1, G_KOQ59823__46__1, G_KOQ59183__46__1, G_KOQ54647__46__1, G_KOQ55825__46__1, G_KOQ55503__46__1, G_KOQ58936__46__1, G_KOQ58984__46__1, G_KOQ48620__46__1, G_KOQ54120__46__1

Subsystem: Purine and Pyrimidine Biosynthesis